One subsystem of AGORA2 Clostridium botulinum CB11 1 1, a genome-scale metabolic model of Clostridium botulinum CB11 1 1, version 2.01: 52 reactions and 45 genes.

1. R07384
   CMP + 2 proton + Plasmenylethanolamine <=> 1-Alkenyl-2-acylglycerol + CDP-ethanolamine(1-)  (cytosol)
   Genes: H350_RS0103265 or WP_012451231.1

2. CDP-glycerol polyglycerophosphate glycerophosphotransferase
   N-Acetyl-beta-D-mannosaminyl-1,4-N-acetyl-D- glucosaminyldiphosphoundecaprenol + 45 CDPglycerol <=> 45 CMP + 45 proton + Prenol-45n teichoic acid  (cytosol)
   Genes: H350_RS0117435 and unknown gene

3. D-alanine-polyphosphoribitol ligase
   45 D-alanine + 45 ATP + Prenol-45n teichoic acid => 45 AMP + 45 Water + 45 Diphosphate + Prenol-45n teichoic acid-alanine substituted  (cytosol)
   Genes: (H350_RS0112165 or H350_RS0117425) and (H350_RS0112155 or H350_RS0117415) and (H350_RS0112145 or WP_003374498.1) and (H350_RS0112150 or H350_RS0117410)

4. Teichoic acid D-alanine substituted export
   Peptidoglycan polymer (n-1 subunits) + Prenol-45n teichoic acid-alanine substituted <=> glycerol teichoic acid (n=45), linked, D-ala substituted + Undecaprenyl phosphate  (cytosol)
   Genes: unknown gene and H350_RS0117455

5. UDP-N-acetylglucosamine:undecaprenylphosphate N-acetylglucosamine -1-phosphate transferase, EC 2.7.8.33
   UDP-N-acetyl-alpha-D-glucosamine(2-) + Undecaprenyl phosphate => UMP + Undecaprenyl diphospho N-acetyl-glucosamine  (cytosol)
   Genes: H350_RS0102030

6. Minor teichoic acid synthesis (n=30)
   Water + 30 UDP-N-acetyl-D-galactosamine(2-) + 30 UDPglucose <=> minor teichoic acid (acetylgalactosamine glucose phosphate, n=30) + 30 UDP + 30 UMP  (cytosol)

7. teichuronic acid n=45 unlinked GalNAc-GlcA repeated
   45 UDP-N-acetyl-D-galactosamine(2-) + 45 UDP-D-glucuronate <=> 45 proton + teichuronic acid (GlcA + GalNac, 45 repeating unit) + 45 UDP + 45 UMP  (cytosol)
   Genes: unknown genes and H350_RS0103340 and H350_RS0105755 and unknown genes

8. phospho-N-acetylmuramoyl-pentapeptide-transferase (gamma-glutamate), EC 2.7.8.13
   UDP-N-acetylmuramoyl-L-alanyl-gamma-D-glutamyl-L-lysyl-D-alanyl-D-alanine + Undecaprenyl phosphate => Undecaprenyl-diphospho-N-acetylmuramoyl-L-alanyl-gamma-D-glutamyl-L-lysyl-D-alanyl-D-alanine + UMP  (cytosol)
   Genes: WP_012451231.1 or H350_RS0103265

9. UDP-N-acetylglucosamine-N-acetylmuramyl-(pentapeptide)pyrophosphoryl-undecaprenol N-acetylglucosamine transferase, EC 2.4.1.227
   Undecaprenyl-diphospho-N-acetylmuramoyl-L-alanyl-gamma-D-glutamyl-L-lysyl-D-alanyl-D-alanine + UDP-N-acetyl-alpha-D-glucosamine(2-) => proton + Undecaprenyl-diphospho-N-acetylmuramoyl-(N-acetylglucosamine)-L-alanyl-gamma-D-glutamyl-L-lysyl-D-alanyl-D-alanine + UDP  (cytosol)
   Genes: H350_RS0100535 or WP_012450902.1

10. glutamine synthetase (uaaGgla), EC 6.3.1.2
   ATP + Ammonium + Undecaprenyl-diphospho-N-acetylmuramoyl-(N-acetylglucosamine)-L-alanyl-gamma-D-glutamyl-L-lysyl-D-alanyl-D-alanine => ADP + proton + hydrogenphosphate + Undecaprenyl-diphospho-N-acetylmuramoyl-(N-acetylglucosamine)-L-alanyl-D-isoglutaminyl-L-lysyl-D-alanyl-D-alanine  (cytosol)
   Genes: H350_RS0100870

11. phospho-N-acetylmuramoyl-pentapeptide-transferase (meso-2,6-diaminopimelate), EC 2.7.8.13
   Undecaprenyl phosphate + UDP-N-acetylmuramoyl-L-alanyl-D-glutamyl-meso-2,6-diaminopimeloyl-D-alanyl-D-alanine => Undecaprenyl-diphospho-N-acetylmuramoyl-L-alanyl-D-glutamyl-meso-2,6-diaminopimeloyl-D-alanyl-D-alanine + UMP  (cytosol)
   Genes: H350_RS0103265 or WP_012451231.1

12. UDP-N-acetylglucosamine-N-acetylmuramyl-(pentapeptide)pyrophosphoryl-undecaprenol N-acetylglucosamine transferase, EC 2.4.1.227
   UDP-N-acetyl-alpha-D-glucosamine(2-) + Undecaprenyl-diphospho-N-acetylmuramoyl-L-alanyl-D-glutamyl-meso-2,6-diaminopimeloyl-D-alanyl-D-alanine => proton + Undecaprenyl-diphospho-N-acetylmuramoyl-(N-acetylglucosamine)-L-ala-D-glu-meso-2,6-diaminopimeloyl-D-ala-D-ala + UDP  (cytosol)
   Genes: WP_012450902.1 or H350_RS0100535

13. glutamine synthetase (uaagmda), EC 6.3.1.2
   ATP + Ammonium + Undecaprenyl-diphospho-N-acetylmuramoyl-(N-acetylglucosamine)-L-ala-D-glu-meso-2,6-diaminopimeloyl-D-ala-D-ala => ADP + proton + hydrogenphosphate + Undecaprenyl-diphospho-N-acetylmuramoyl-(N-acetylglucosamine)-L-alanyl-D-glutaminyl-meso-2,6-diaminopimeloyl-D-alanyl-D-alanine  (cytosol)
   Genes: H350_RS0100870

14. Peptidoglycan subunit synthesis
   Peptidoglycan polymer (n-1 subunits) + proton + Undecaprenyl-diphospho-N-acetylmuramoyl-(N-acetylglucosamine)-L-ala-D-glu-meso-2,6-diaminopimeloyl-D-ala-D-ala => Peptidoglycan polymer (n subunits) + Carbon dioxide + Undecaprenyl diphosphate  (cytosol)
   Genes: H350_RS0117665

15. undecaprenyl-diphosphatase, EC 3.6.1.27
   Water + Undecaprenyl diphosphate => proton + hydrogenphosphate + Undecaprenyl phosphate  (cytosol)
   Genes: H350_RS0107650 or WP_012450065.1

16. Teichoic acid glucose substituted export
   Peptidoglycan polymer (n-1 subunits) + Prenol-45n teichoic acid-glucose substituted <=> glycerol teichoic acid (n=45), linked, glucose substituted + Undecaprenyl phosphate  (cytosol)
   Genes: H350_RS0117455 and unknown gene

17. Teichoic acid unsubstituted export
   Peptidoglycan polymer (n-1 subunits) + Prenol-45n teichoic acid <=> glycerol teichoic acid (n=45), linked, unsubstituted + Undecaprenyl phosphate  (cytosol)
   Genes: H350_RS0117455 and unknown gene

18. Polyglycerol-phosphate alpha-glucosyltransferase
   Prenol-45n teichoic acid + 45 UDPglucose <=> 45 proton + Prenol-45n teichoic acid-glucose substituted + 45 UDP  (cytosol)

19. Ethanolamine ammonia-lyase, EC 4.3.1.7
   Ethanolamine => Acetaldehyde + Ammonium  (cytosol)
   Genes: WP_012450838.1 or H350_RS0111755

20. Ethanolamine phosphorylase, EC 4.99.1.-
   Ethanolamine + hydrogenphosphate => (2-Aminoethyl)phosphonate + Hydrogen peroxide  (cytosol)
   Genes: H350_RS0102535

21. glucosamine-1-phosphate N-acetyltransferase, EC 2.3.1.157
   Acetyl-CoA + D-Glucosamine 1-phosphate => N-Acetyl-D-glucosamine 1-phosphate + Coenzyme A + proton  (cytosol)
   Genes: 1289590.3.1219_5_4.peg

22. glutamine synthetase (uaaAgld), EC 6.3.1.2
   ATP + Ammonium + Undecaprenyl-diphospho-N-acetylmuramoyl-(N-acetylglucosamine)-L-alanyl-D-glutamyl-L-lysyl-D-alanyl-D-alanine => ADP + proton + hydrogenphosphate + Undecaprenyl-diphospho-N-acetylmuramoyl-(N-acetylglucosamine)-L-alanyl-D-glutaminyl-L-lysyl-D-alanyl-D-alanine  (cytosol)
   Genes: H350_RS0100870

23. Hexadecanoyl(palmitoyl)-glycerol-3-phosphate O-acyltransferase
   Glycerol 3-phosphate + fa6coa,Iso-C16:0 CoA Isohexadecanoyl-CoA <=> 1-hexadecanoyl-sn-glycerol 3-phosphate + Coenzyme A  (cytosol)
   Genes: H350_RS0110885 and unknown gene

24. phosphoglucosamine mutase, EC 5.4.2.10
   D-Glucosamine 1-phosphate <=> D-Glucosamine 6-phosphate  (cytosol)
   Genes: 1289590.3.1637_3.peg or 1289590.3.660_3.peg

25. Stearoyl-glycerol-3-phosphate O-acyltransferase
   Glycerol 3-phosphate + Stearoyl-CoA (n-C18:0CoA) => 1-octadecanoyl-sn-glycerol 3-phosphate + Coenzyme A  (cytosol)
   Genes: unknown gene and H350_RS0110885

26. Tetradecanoyl-CoA(myristoyl)-glycerol-3-phosphate O-acyltransferase
   Glycerol 3-phosphate + Tetradecanoyl-CoA (n-C14:0CoA) <=> 1-tetradecanoyl-sn-glycerol 3-phosphate + Coenzyme A  (cytosol)
   Genes: H350_RS0110885 and unknown gene

27. DTDP-4-Dehydrorhamnose 3, 5-Epimerase, EC 5.1.3.13
   dTDP-4-dehydro-6-deoxy-alpha-D-glucose(2-) => dTDP-4-dehydro-6-deoxy-L-mannose(2-)  (cytosol)
   Genes: H350_RS0117480 or WP_017826895.1 or H350_RS0107260 or H350_RS0107185 or WP_017825790.1 or WP_017825776.1

28. Myristoyl-lipoteichoic acid synthesis n=24 unlinked D-alanine substituted
   24 D-alanine + 24 ATP + Myristoyllipoteichoic acid (n=24), linked, unsubstituted => 24 AMP + 24 Water + Myristoyllipoteichoic acid (n=24), linked, D-alanine substituted + 24 Diphosphate  (cytosol)
   Genes: H350_RS0117425 or H350_RS0112165

29. Palmitoyl-lipoteichoic acid synthesis n=24 unlinked D-alanine substituted
   24 D-alanine + 24 ATP + Palmitoyllipoteichoic acid (n=24), linked, unsubstituted => 24 AMP + 24 Water + Palmitoyllipoteichoic acid (n=24), linked, D-alanine substituted + 24 Diphosphate  (cytosol)
   Genes: H350_RS0112165 or H350_RS0117425

30. Stearoyl-lipoteichoic acid synthesis n=24 unlinked D-alanine substituted
   24 D-alanine + 24 ATP + Stearoyllipoteichoic acid (n=24), linked, unsubstituted => 24 AMP + 24 Water + 24 Diphosphate + Stearoyllipoteichoic acid (n=24), linked, D-alanine substituted  (cytosol)
   Genes: H350_RS0117425 or H350_RS0112165

31. Anteisopentadecanoyl-lipoteichoic acid synthesis n=24 unlinked D-alanine substituted
   Anteisopentadecanoyllipoteichoic acid (n=24), linked, unsubstituted + 24 D-alanine + 24 ATP => Anteisopentadecanoyllipoteichoic acid (n=24), linked, D-alanine substituted + 24 AMP + 24 Water + 24 Diphosphate  (cytosol)
   Genes: H350_RS0112165 or H350_RS0117425

32. Anteisoheptadecanoyl-lipoteichoic acid synthesis n=24 unlinked D-alanine substituted
   Anteisoheptadecanoyllipoteichoic acid (n=24), linked, unsubstituted + 24 D-alanine + 24 ATP => Anteisoheptadecanoyllipoteichoic acid (n=24), linked, D-alanine substituted + 24 AMP + 24 Water + 24 Diphosphate  (cytosol)
   Genes: H350_RS0117425 or H350_RS0112165

33. Isotetradecanoyl-lipoteichoic acid synthesis n=24 unlinked D-alanine substituted
   24 D-alanine + 24 ATP + Isotetradecanoyllipoteichoic acid (n=24), linked, unsubstituted => 24 AMP + 24 Water + Isotetradecanoyllipoteichoic acid (n=24), linked, D-alanine substituted + 24 Diphosphate  (cytosol)
   Genes: H350_RS0117425 or H350_RS0112165

34. Isopentadecanoyl-lipoteichoic acid synthesis n=24 unlinked D-alanine substituted
   24 D-alanine + 24 ATP + Isopentadecanoyllipoteichoic acid (n=24), linked, unsubstituted => 24 AMP + 24 Water + Isopentadecanoyllipoteichoic acid (n=24), linked, D-alanine substituted + 24 Diphosphate  (cytosol)
   Genes: H350_RS0112165 or H350_RS0117425

35. Isohexadecanoyl-lipoteichoic acid synthesis n=24 unlinked D-alanine substituted
   24 D-alanine + 24 ATP + Isohexadecanoyllipoteichoic acid (n=24), linked, unsubstituted => 24 AMP + 24 Water + Isohexadecanoyllipoteichoic acid (n=24), linked, D-alanine substituted + 24 Diphosphate  (cytosol)
   Genes: H350_RS0117425 or H350_RS0112165

36. Isoheptadecanoyl-lipoteichoic acid synthesis n=24 unlinked D-alanine substituted
   24 D-alanine + 24 ATP + Isoheptadecanoyllipoteichoic acid (n=24), linked, unsubstituted => 24 AMP + 24 Water + Isoheptadecanoyllipoteichoic acid (n=24), linked, D-alanine substituted + 24 Diphosphate  (cytosol)
   Genes: H350_RS0117425 or H350_RS0112165

37. myristoyl-lipoteichoic acid synthesis (n=24), linked, N-acetylglucosamine substituted, EC 2.7.8.-
   Myristoyllipoteichoic acid (n=24), linked, unsubstituted + 24 UDP-N-acetyl-alpha-D-glucosamine(2-) <=> 24 proton + Myristoyllipoteichoic acid (n=24), linked, N-acetyl-D-glucosamine + 24 UDP  (cytosol)
   Genes: H350_RS0102030

38. palmitoyl-lipoteichoic acid synthesis (n=24), linked, N-acetylglucosamine substituted, EC 2.7.8.-
   Palmitoyllipoteichoic acid (n=24), linked, unsubstituted + 24 UDP-N-acetyl-alpha-D-glucosamine(2-) <=> 24 proton + Palmitoyllipoteichoic acid (n=24), linked, N-acetyl-D-glucosamine + 24 UDP  (cytosol)
   Genes: H350_RS0102030

39. stearoyl-lipoteichoic acid synthesis (n=24), linked, N-acetylglucosamine substituted, EC 2.7.8.-
   Stearoyllipoteichoic acid (n=24), linked, unsubstituted + 24 UDP-N-acetyl-alpha-D-glucosamine(2-) <=> 24 proton + Stearoyllipoteichoic acid (n=24), linked, N-acetyl-D-glucosamine + 24 UDP  (cytosol)
   Genes: H350_RS0102030

40. anteisopentadecanoyl-lipoteichoic acid synthesis (n=24), linked, N-acetylglucosamine substituted, EC 2.7.8.-
   Anteisopentadecanoyllipoteichoic acid (n=24), linked, unsubstituted + 24 UDP-N-acetyl-alpha-D-glucosamine(2-) <=> Anteisopentadecanoyllipoteichoic acid (n=24), linked, N-acetyl-D-glucosamine + 24 proton + 24 UDP  (cytosol)
   Genes: H350_RS0102030

41. anteisoheptadecanoyl-lipoteichoic acid synthesis (n=24), linked, N-acetylglucosamine substituted, EC 2.7.8.-
   Anteisoheptadecanoyllipoteichoic acid (n=24), linked, unsubstituted + 24 UDP-N-acetyl-alpha-D-glucosamine(2-) <=> Anteisoheptadecanoyllipoteichoic acid (n=24), linked, N-acetyl-D-glucosamine + 24 proton + 24 UDP  (cytosol)
   Genes: H350_RS0102030

42. isotetradecanoyl-lipoteichoic acid synthesis (n=24), linked, N-acetylglucosamine substituted, EC 2.7.8.-
   Isotetradecanoyllipoteichoic acid (n=24), linked, unsubstituted + 24 UDP-N-acetyl-alpha-D-glucosamine(2-) <=> 24 proton + Isotetradecanoyllipoteichoic acid (n=24), linked, N-acetyl-D-glucosamine + 24 UDP  (cytosol)
   Genes: H350_RS0102030

43. isopentadecanoyl-lipoteichoic acid synthesis (n=24), linked, N-acetylglucosamine substituted, EC 2.7.8.-
   Isopentadecanoyllipoteichoic acid (n=24), linked, unsubstituted + 24 UDP-N-acetyl-alpha-D-glucosamine(2-) <=> 24 proton + Isopentadecanoyllipoteichoic acid (n=24), linked, N-acetyl-D-glucosamine + 24 UDP  (cytosol)
   Genes: H350_RS0102030

44. isohexadecanoyl-lipoteichoic acid synthesis (n=24), linked, N-acetylglucosamine substituted, EC 2.7.8.-
   Isohexadecanoyllipoteichoic acid (n=24), linked, unsubstituted + 24 UDP-N-acetyl-alpha-D-glucosamine(2-) <=> 24 proton + Isohexadecanoyllipoteichoic acid (n=24), linked, N-acetyl-D-glucosamine + 24 UDP  (cytosol)
   Genes: H350_RS0102030

45. isoheptadecanoyl-lipoteichoic acid synthesis (n=24), linked, N-acetylglucosamine substituted, EC 2.7.8.-
   Isoheptadecanoyllipoteichoic acid (n=24), linked, unsubstituted + 24 UDP-N-acetyl-alpha-D-glucosamine(2-) <=> 24 proton + Isoheptadecanoyllipoteichoic acid (n=24), linked, N-acetyl-D-glucosamine + 24 UDP  (cytosol)
   Genes: H350_RS0102030

46. UDP-N-acetylenolpyruvoylglucosamine reductase, EC 1.1.1.158
   proton + Nicotinamide adenine dinucleotide phosphate - reduced + UDP-N-acetyl-3-O-(1-carboxyvinyl)-D-glucosamine => Nicotinamide adenine dinucleotide phosphate + UDP-N-acetylmuramate  (cytosol)
   Genes: H350_RS0115765 or WP_012450625.1

47. UDP-N-acetylmuramoyl-L-alanine synthetase, EC 6.3.2.8
   L-alanine + ATP + UDP-N-acetylmuramate => ADP + proton + hydrogenphosphate + UDP-N-acetylmuramoyl-L-alanine  (cytosol)
   Genes: H350_RS0106235 or WP_017826007.1

48. UDP-N-acetylmuramoyl-L-alanyl-D-glutamate synthetase, EC 6.3.2.9
   ATP + D-Glutamate + UDP-N-acetylmuramoyl-L-alanine => ADP + proton + hydrogenphosphate + UDP-N-acetylmuramoyl-L-alanyl-D-glutamate  (cytosol)
   Genes: WP_017825368.1 or H350_RS0103615

49. UDP-N-acetylmuramoyl-L-alanyl-D-glutamate:L-lysine ligase
   ATP + L-lysine + UDP-N-acetylmuramoyl-L-alanyl-D-glutamate <=> ADP + proton + hydrogenphosphate + UDP-N-acetylmuramoyl-L-alanyl-alpha-D-glutamyl-L-lysine  (cytosol)
   Genes: WP_012451912.1 or H350_RS0108065

50. UDP-N-acetylmuramoyl-L-alanyl-D-glutamyl-meso-2,6-diaminopimelate synthetase, EC 6.3.2.13
   meso-2,6-Diaminoheptanedioate + ATP + UDP-N-acetylmuramoyl-L-alanyl-D-glutamate => ADP + proton + hydrogenphosphate + UDP-N-acetylmuramoyl-L-alanyl-D-gamma-glutamyl-meso-2,6-diaminopimelate  (cytosol)
   Genes: H350_RS0103275

51. UDP-N-acetylmuramoyl-L-alanyl-D-glutamyl-meso-2,6-diaminopimeloyl-D-alanyl-D-alanine synthetase, EC 6.3.2.15
   D-Alanyl-D-alanine + ATP + UDP-N-acetylmuramoyl-L-alanyl-D-gamma-glutamyl-meso-2,6-diaminopimelate => ADP + proton + hydrogenphosphate + UDP-N-acetylmuramoyl-L-alanyl-D-glutamyl-meso-2,6-diaminopimeloyl-D-alanyl-D-alanine  (cytosol)

52. Undecaprenyl diphosphate synthase, EC 2.5.1.31
   Farnesyl diphosphate + 8 Isopentenyl diphosphate => 8 Diphosphate + Undecaprenyl diphosphate  (cytosol)
   Genes: H350_RS0110755 or H350_RS0102370

Genes: H350_RS0102030, H350_RS0112165, H350_RS0117425, H350_RS0112155, H350_RS0117415, H350_RS0112145, WP_003374498.1, H350_RS0112150, H350_RS0117410, WP_012451912.1, H350_RS0108065, H350_RS0103265, WP_012451231.1, H350_RS0117435, WP_012450838.1, H350_RS0111755, H350_RS0102535, 1289590.3.1219_5_4.peg, H350_RS0100870, H350_RS0110885, H350_RS0117665, 1289590.3.1637_3.peg, 1289590.3.660_3.peg, H350_RS0117480, WP_017826895.1, H350_RS0107260, H350_RS0107185, WP_017825790.1, WP_017825776.1, H350_RS0117455, H350_RS0103340, H350_RS0105755, H350_RS0103275, H350_RS0100535, WP_012450902.1, WP_017825368.1, H350_RS0103615, H350_RS0106235, WP_017826007.1, H350_RS0115765, WP_012450625.1, H350_RS0107650, WP_012450065.1, H350_RS0110755, H350_RS0102370

Subsystem: Cell wall biosynthesis